Lactobacillus plantarum strain CIF17A2 (Tjmoutinho/Lactobacillus): Pyruvate metabolism
Organism: Lactiplantibacillus plantarum
9 reactions and 16 genes.
The model file names no subsystems; reactions are grouped by the subsystem or pathway that their identifiers have in BiGG, VMH, KEGG or MetaCyc, so a group may be only a fragment of its pathway.

- 2 Cytochrome c3+ + D-Lactate <-> Pyruvate + 2 H+ + 2 Cytochrome c2+ in the cytosol. (R)-Lactate:ferricytochrome-c 2-oxidoreductase (EC 1.1.2.4), encoded by 1590_._341_._peg_._1968 or 1590_._341_._peg_._544.
- O2 + Phosphate + Pyruvate + H+ -> CO2 + H2O2 + Acetylphosphate in the cytosol. Pyruvate:oxygen 2-oxidoreductase (phosphorylating) (EC 1.2.3.3), encoded by 1590_._341_._peg_._1413 or 1590_._341_._peg_._1987 or 1590_._341_._peg_._1990.
- H2O + ATP + Pyruvate -> Phosphate + AMP + Phosphoenolpyruvate + 3 H+ in the cytosol. ATP:pyruvate,water phosphotransferase (EC 2.7.9.2), encoded by 1590_._341_._peg_._455.
- NAD + D-Lactate <-> NADH + Pyruvate + H+ in the cytosol. (R)-Lactate:NAD+ oxidoreductase (EC 1.1.1.28), encoded by (1590_._341_._peg_._1968 or 1590_._341_._peg_._544) or (1590_._341_._peg_._1968 or 1590_._341_._peg_._544).
- 2 Cytochrome c3+ + L-Lactate <-> Pyruvate + 2 H+ + 2 Cytochrome c2+ in the cytosol. (S)-Lactate:ferricytochrome-c 2-oxidoreductase (EC 1.1.2.3), encoded by 1590_._341_._peg_._1269 or 1590_._341_._peg_._2402 or 1590_._341_._peg_._2558 or 1590_._341_._peg_._2816 or 1590_._341_._peg_._808.
- Acetyl-CoA + Formate <-> CoA + Pyruvate in the cytosol. Acetyl-CoA:formate C-acetyltransferase (EC 2.3.1.54), encoded by 1590_._341_._peg_._3 or 1590_._341_._peg_._4.
- Oxaloacetate + H+ -> CO2 + Pyruvate in the cytosol. oxaloacetate carboxy-lyase (pyruvate-forming) (EC 1.1.1.38, 1.1.1.40, 4.1.1.112), encoded by 1590_._341_._peg_._305.
- NAD + L-Malate -> NADH + CO2 + Pyruvate in the cytosol. (S)-malate:NAD+ oxidoreductase (decarboxylating) (EC 1.1.1.38, 1.1.1.39), encoded by 1590_._341_._peg_._1256.
- NADP + L-Malate -> NADPH + CO2 + Pyruvate in the cytosol. (S)-Malate:NADP+ oxidoreductase(oxaloacetate-decarboxylating) (EC 1.1.1.40), encoded by 1590_._341_._peg_._1266.

Genes: 1590_._341_._peg_._1413, 1590_._341_._peg_._1987, 1590_._341_._peg_._1990, 1590_._341_._peg_._1968, 1590_._341_._peg_._544, 1590_._341_._peg_._455, 1590_._341_._peg_._305, 1590_._341_._peg_._1269, 1590_._341_._peg_._2402, 1590_._341_._peg_._2558, 1590_._341_._peg_._2816, 1590_._341_._peg_._808, 1590_._341_._peg_._1256, 1590_._341_._peg_._1266, 1590_._341_._peg_._3, 1590_._341_._peg_._4